Pyrimidine metabolism in Treponema pallidum subsp. pallidum
Subsystem of 161.90 (emmamglass/PATHGENN), a genome-scale metabolic model of Treponema pallidum subsp. pallidum. It holds 53 reactions and 25 genes.
The model file names no subsystems; reactions are grouped by the subsystem or pathway that their identifiers have in BiGG, VMH, KEGG or MetaCyc, so a group may be only a fragment of its pathway.
Identifiers like ctc:CTC_01706 are KEGG genes, often of other species, which seem to stand in for this genome's matching genes.

1. CARBPSYN-RXN (rxn38060_c), EC 6.3.5.5
   L-Glutamine + H2CO3 + H2O + 2 ATP -> 2 ADP + L-Glutamate + Carbamoylphosphate + Phosphate + 2 H+  (cytosol)
   Genes: ctc:CTC_01706 or haxi:HAALTHF_04080n

2. Cytidylate Kinase (rxn27766_c), EC 2.7.4.14, 2.7.4.25
   CMP + ATP + H+ <-> CDP + ADP  (cytosol)
   Genes: tpa:TP_0342 or ssm:Spirs_2055

3. 2'-Deoxycytidine diphosphate:oxidized-thioredoxin 2'-oxidoreductase (rxn30430_c), EC 1.17.4.1
   CDP + trdrd <-> H2O + dCDP + trdox  (cytosol)
   Genes: tpa:TP_0053 or tpa:TP_1008

4. Cytidylate Kinase (rxn28376_c), EC 2.7.4.14, 2.7.4.25
   dCMP + ATP + H+ <-> dCDP + ADP  (cytosol)
   Genes: tpa:TP_0342 or ssm:Spirs_2055

5. Dcdp Phosphotransferase (rxn32308_c), EC 2.7.4.6
   ATP + dCDP <-> dCTP + ADP  (cytosol)
   Genes: tpa:TP_1010

6. dCTP:cytidine 5'-phosphotransferase (rxn01705_c), EC 2.7.1.48
   dCTP + Cytidine <-> CMP + H+ + dCDP  (cytosol)
   Genes: tpp:TPASS_0667

7. dCTP:uridine 5'-phosphotransferase (rxn01674_c), EC 2.7.1.48
   Uridine + dCTP <-> H+ + UMP + dCDP  (cytosol)
   Genes: tpp:TPASS_0667

8. Ump Kinase (rxn32095_c), EC 2.7.4.14, 2.7.4.22, 2.7.4.4
   ATP + H+ + UMP <-> ADP + UDP  (cytosol)
   Genes: tpa:TP_0342 or ssm:Spirs_2055

9. Rxnqt-4150 (rxn31059_c), EC 3.1.3.5
   H2O + UMP -> Phosphate + Uridine  (cytosol)
   Genes: tpa:TP_0104 or sfh:SFHH103_02859 or tpw:TPANIC_0419 or pvo:PVOR_03923

10. Cytidine Deaminase (rxn33463_c), EC 3.5.4.5
   Cytidine + H2O + H+ <-> Uridine + NH3  (cytosol)
   Genes: dau:Daud_2046

11. Uridine:Phosphate Alpha-D-Ribosyltransferase (rxn01366_c), EC 2.4.2.2, 2.4.2.3
   Phosphate + Uridine <-> Uracil + Ribose 1-phosphate  (cytosol)
   Genes: tpa:TP_1027

12. deoxyuridine:orthophosphate 2-deoxy-D-ribosyltransferase (rxn01799_c), EC 2.4.2.1, 2.4.2.23, 2.4.2.3
   Deoxyuridine + Phosphate <-> Uracil + deoxyribose-1-phosphate  (cytosol)
   Genes: tpa:TP_0734 or tpa:TP_1027

13. UMP diphosphorylase (rxn29942_c), EC 2.4.2.9
   Uracil + PRPP -> PPi + H+ + UMP  (cytosol)
   Genes: tpa:TP_0448

14. ITP:uridine 5'-phosphotransferase (rxn00715_c), EC 2.7.1.48
   ITP + Uridine <-> H+ + IDP + UMP  (cytosol)
   Genes: tpp:TPASS_0667

15. ITP:cytidine 5'-phosphotransferase (rxn00707_c), EC 2.7.1.48
   ITP + Cytidine <-> CMP + H+ + IDP  (cytosol)
   Genes: tpp:TPASS_0667

16. dUTP:uridine 5'-phosphotransferase (rxn01679_c), EC 2.7.1.48
   Uridine + dUTP <-> H+ + UMP + dUDP  (cytosol)
   Genes: tpp:TPASS_0667

17. dGTP:uridine 5'-phosphotransferase (rxn01370_c), EC 2.7.1.48
   dGTP + Uridine <-> H+ + UMP + dGDP  (cytosol)
   Genes: tpp:TPASS_0667

18. GTP:uridine 5'-phosphotransferase (rxn38833_c), EC 2.7.1.48
   GTP + Uridine <-> GDP + H+ + UMP  (cytosol)
   Genes: tpp:TPASS_0667

19. UTP:uridine 5'-phosphotransferase (rxn00712_c), EC 2.7.1.48
   UTP + Uridine <-> UDP + H+ + UMP  (cytosol)
   Genes: tpp:TPASS_0667

20. dTTP:uridine 5'-phosphotransferase (rxn01516_c), EC 2.7.1.48
   Uridine + TTP <-> H+ + UMP + dTDP  (cytosol)
   Genes: tpp:TPASS_0667

21. ATP:uridine 5'-phosphotransferase (rxn38831_c), EC 2.7.1.48
   ATP + Uridine <-> ADP + H+ + UMP  (cytosol)
   Genes: tpp:TPASS_0667

22. dATP:uridine 5'-phosphotransferase (rxn01129_c), EC 2.7.1.48
   dATP + Uridine <-> H+ + UMP + dADP  (cytosol)
   Genes: tpp:TPASS_0667

23. dATP:cytidine 5'-phosphotransferase (rxn01128_c), EC 2.7.1.48
   dATP + Cytidine <-> CMP + H+ + dADP  (cytosol)
   Genes: tpp:TPASS_0667

24. Thymidylate Kinase (rxn33672_c), EC 2.7.4.12, 2.7.4.13, 2.7.4.9
   dTMP + ATP + H+ <-> dTDP + ADP  (cytosol)
   Genes: tpa:TP_0354

25. Dtdp Phosphotransferase (rxn32898_c), EC 2.7.4.6
   ATP + dTDP <-> TTP + ADP  (cytosol)
   Genes: tpa:TP_1010

26. dTTP:cytidine 5'-phosphotransferase (rxn01515_c), EC 2.7.1.48
   TTP + Cytidine <-> CMP + H+ + dTDP  (cytosol)
   Genes: tpp:TPASS_0667

27. dGTP:cytidine 5'-phosphotransferase (rxn01510_c), EC 2.7.1.48
   dGTP + Cytidine <-> CMP + H+ + dGDP  (cytosol)
   Genes: tpp:TPASS_0667

28. ATP:dUMP phosphotransferase (rxn30447_c), EC 2.7.4.4, 2.7.4.9
   ATP + H+ + dUMP <-> dUDP + ADP  (cytosol)
   Genes: tpa:TP_0354

29. 2'-Deoxyuridine 5'-diphosphate:oxidized-thioredoxin (rxn30431_c), EC 1.17.4.1
   trdrd + UDP <-> trdox + H2O + dUDP  (cytosol)
   Genes: tpa:TP_0053 or tpa:TP_1008

30. Dudp Phosphotransferase (rxn33340_c), EC 2.7.4.6
   ATP + dUDP <-> ADP + dUTP  (cytosol)
   Genes: tpa:TP_1010

31. Dutp Pyrophosphatase (rxn32257_c), EC 3.6.1.19, 3.6.1.23
   dUTP + H2O -> PPi + 2 H+ + dUMP  (cytosol)
   Genes: tpa:TP_0885 or tph:TPChic_0438

32. Dcmp Aminohydrolase (rxn31917_c), EC 3.5.4.12
   H2O + H+ + dCMP <-> dUMP + NH3  (cytosol)
   Genes: tpa:TP_0274

33. 5'-Nucleotidase (Dump) (rxn29956_c), EC 3.1.3.5
   H2O + dUMP -> Phosphate + Deoxyuridine  (cytosol)
   Genes: tpa:TP_0104 or sfh:SFHH103_02859 or tpw:TPANIC_0419 or pvo:PVOR_03923

34. Deoxycytidine aminohydrolase (rxn01800_c), EC 3.5.4.14, 3.5.4.5
   Deoxycytidine + H2O + H+ <-> NH3 + Deoxyuridine  (cytosol)
   Genes: dau:Daud_2046

35. 5,10-Methylenetetrahydrofolate,Nadph:Dump C-Methyltransferase (rxn04464_c), EC 2.1.1.148
   FADH2 + 5-10-Methylenetetrahydrofolate + dUMP <-> FAD + Tetrahydrofolate + dTMP  (cytosol)
   Genes: tpa:TP_1007

36. 5'-nucleotidase (dTMP) (rxn29955_c), EC 3.1.3.35, 3.1.3.5
   H2O + dTMP -> Thymidine + Phosphate  (cytosol)
   Genes: tpa:TP_0104 or sfh:SFHH103_02859 or tpw:TPANIC_0419 or pvo:PVOR_03923

37. dUTP:cytidine 5'-phosphotransferase (rxn01706_c), EC 2.7.1.48
   dUTP + Cytidine <-> CMP + H+ + dUDP  (cytosol)
   Genes: tpp:TPASS_0667

38. Thioredoxin Reductase (Nadph) (rxn32758_c), EC 1.6.4.5, 1.8.1.9
   NADPH + H+ + trdox <-> NADP + trdrd  (cytosol)
   Genes: msal:DSM43276_02439 or tpa:TP_0814

39. ATP:CDP phosphotransferase (rxn32981_c), EC 2.7.4.6
   ATP + CDP <-> ADP + CTP  (cytosol)
   Genes: tpa:TP_1010

40. 5'-Nucleotidase (Dcmp) (rxn29952_c), EC 3.1.3.-, 3.1.3.5
   H2O + dCMP -> Phosphate + Deoxycytidine  (cytosol)
   Genes: tpa:TP_0104 or sfh:SFHH103_02859 or tpw:TPANIC_0419 or pvo:PVOR_03923

41. Cytidine-5'-Monophosphate Phosphohydrolase (rxn32982_c), EC 3.1.3.5, 3.1.3.91
   H2O + CMP -> Phosphate + Cytidine  (cytosol)
   Genes: tpa:TP_0104 or sfh:SFHH103_02859 or tpw:TPANIC_0419 or pvo:PVOR_03923

42. UTP:cytidine 5'-phosphotransferase (rxn00368_c), EC 2.7.1.48
   UTP + Cytidine <-> UDP + CMP + H+  (cytosol)
   Genes: tpp:TPASS_0667

43. ATP:cytidine 5'-phosphotransferase (rxn00365_c), EC 2.7.1.-, 2.7.1.213, 2.7.1.48
   ATP + Cytidine <-> ADP + CMP + H+  (cytosol)
   Genes: tpp:TPASS_0667

44. GTP:cytidine 5'-phosphotransferase (rxn00369_c), EC 2.7.1.-, 2.7.1.48
   GTP + Cytidine <-> GDP + CMP + H+  (cytosol)
   Genes: tpp:TPASS_0667

45. 2',3'-Cyclic UMP 3'-nucleotidohydrolase (rxn19341_c), EC 3.1.4.16
   2',3'-Cyclic UMP + H2O <-> 3'-UMP + H+  (cytosol)
   Genes: pvo:PVOR_03923 or pxl:BS614_05930

46. 3'-nucleotidase (3'-UMP) (rxn17767_c), EC 3.1.3.6
   H2O + 3'-UMP -> Phosphate + Uridine  (cytosol)
   Genes: pvo:PVOR_03923 or pxl:BS614_05930

47. 2',3'-Cyclic CMP 3'-nucleotidohydrolase (rxn19340_c), EC 3.1.4.16
   2',3'-Cyclic CMP + H2O <-> 3'-CMP + H+  (cytosol)
   Genes: pvo:PVOR_03923 or pxl:BS614_05930

48. 3'-nucleotidase (3'-cMP) (rxn17766_c), EC 3.1.3.6
   H2O + 3'-CMP -> Phosphate + Cytidine  (cytosol)
   Genes: pvo:PVOR_03923 or pxl:BS614_05930

49. ATP:UDP phosphotransferase (rxn33550_c), EC 2.7.4.6
   ATP + UDP <-> ADP + UTP  (cytosol)
   Genes: tpa:TP_1010

50. CTP synthase (rxn33242_c), EC 6.3.4.2
   UTP + H2O + ATP + L-Glutamine -> ADP + Phosphate + L-Glutamate + CTP + 2 H+  (cytosol)
   Genes: tph:TPChic_0305

51. Utp:Ammonia Ligase (Adp-Forming) (rxn32058_c), EC 6.3.4.2
   ATP + NH3 + UTP -> ADP + Phosphate + CTP + 2 H+  (cytosol)
   Genes: tph:TPChic_0305

52. Atp:2'-Deoxy-5-Hydroxymethylcytidine-5'-Diphosphate Phosphotransferase (rxn00107_c), EC 2.7.4.6
   2'-Deoxy-5-hydroxymethylcytidine-5'-diphosphate + ATP <-> 2'-Deoxy-5-hydroxymethylcytidine-5'-triphosphate + ADP  (cytosol)
   Genes: tpa:TP_1010

53. Cytosine aminohydrolase (rxn00717_c), EC 3.5.4.1
   Cytosine + H2O + H+ -> NH3 + Uracil  (cytosol)

Genes: tpa:TP_0734, tpa:TP_1027, ctc:CTC_01706, haxi:HAALTHF_04080n, tpa:TP_0342, ssm:Spirs_2055, tpa:TP_0274, tpa:TP_0354, dau:Daud_2046, tpa:TP_0104, sfh:SFHH103_02859, tpw:TPANIC_0419, pvo:PVOR_03923, tpa:TP_0053, tpa:TP_1008, tpa:TP_0885, tph:TPChic_0438, msal:DSM43276_02439, tpa:TP_0814, pxl:BS614_05930, tph:TPChic_0305, tpa:TP_1010, tpp:TPASS_0667, tpa:TP_0448, tpa:TP_1007